Cardiolipin Biosynthesis CL(10:0/i-18:0/a-21:0/25:0) (PW183826)

Organism: Homo sapiens
Category: Metabolic

Reactions among these elements
1. Dihydroxyacetone phosphate + NADH => Glycerol 3-phosphate + NAD; catalysed by Glycerol-3-phosphate dehydrogenase [NAD(+)], cytoplasmic (GPD1)
2. Decanoyl-CoA + Glycerol 3-phosphate => Coenzyme A + LysoPA(10:0/0:0); catalysed by Glycerol-3-phosphate acyltransferase (GPAM), glycerol-3-phosphate acyltransferase
3. LysoPA(10:0/0:0) + Isooctadecanoyl-CoA => Coenzyme A + PA(10:0/i-18:0); catalysed by 1-Acyl-sn-glycerol-3-phosphate acyltransferase epsilon

Proteins
Glycerol-3-phosphate dehydrogenase [NAD(+)], cytoplasmic (GPD1, P21695); 1-Acyl-sn-glycerol-3-phosphate acyltransferase epsilon (AGPAT5, Q9NUQ2); Phosphatidate cytidylyltransferase 2 (CDS2, O95674); CDP-diacylglycerol--glycerol-3-phosphate 3-phosphatidyltransferase, mitochondrial (PGS1, Q32NB8); Phosphatidylglycerophosphatase and protein-tyrosine phosphatase 1 (PTPMT1, Q8WUK0); Glycerol-3-phosphate acyltransferase

Genes in the diagram
GPAM

Metabolites
Coenzyme A; Cytidine monophosphate; Cytidine triphosphate; Decanoyl-CoA; Dihydroxyacetone phosphate; Glycerol 3-phosphate; Hydrogen Ion; Isooctadecanoyl-CoA; LysoPA(10:0/0:0); NAD; NADH; PA(10:0/i-18:0); PG(16:0/16:0); Phosphate; Pyrophosphate; Water

Summary
Cardiolipin (CL) is an important component of the inner mitochondrial membrane where it constitutes about 20% of the total lipid composition. It is essential for the optimal function of numerous enzymes that are involved in mitochondrial energy metabolism (Wikipedia). Cardiolipin biosynthesis occurs mainly in the mitochondria, but there also exists an alternative synthesis route for CDP-diacylglycerol that takes place in the endoplasmic reticulum. This second route may supplement this pathway. All membrane-localized enzymes are coloured dark green in the image. First, dihydroxyacetone phosphate (or glycerone phosphate) from glycolysis is used by the cytosolic enzyme glycerol-3-phosphate dehydrogenase [NAD(+)] to synthesize sn-glycerol 3-phosphate. Second, the mitochondrial outer membrane enzyme glycerol-3-phosphate acyltransferase esterifies an acyl-group to the sn-1 position of sn-glycerol 3-phosphate to form 1-acyl-sn-glycerol 3-phosphate (lysophosphatidic acid or LPA). Third, the enzyme 1-acyl-sn-glycerol-3-phosphate acyltransferase converts LPA into phosphatidic acid (PA or 1,2-diacyl-sn-glycerol 3-phosphate) by esterifying an acyl-group to the sn-2 position of the glycerol backbone. PA is then transferred to the inner mitochondrial membrane to continue cardiolipin synthesis. Fourth, magnesium-dependent phosphatidate cytidylyltransferase catalyzes the conversion of PA into CDP-diacylglycerol. Fifth, CDP-diacylglycerol--glycerol-3-phosphate 3-phosphatidyltransferase synthesizes phosphatidylglycerophosphate (PGP). Sixth, phosphatidylglycerophosphatase and protein-tyrosine phosphatase dephosphorylates PGP to form phosphatidylglycerol (PG). Last, cardiolipin synthase catalyzes the synthesis of cardiolipin by transferring a phosphatidyl group from a second CDP-diacylglycerol to PG. It requires a divalent metal cation cofactor.

References
PMID 16678169, PMID 21173190, PMID 22409430, PMID 18238778, PMID 16460752